Carotenoid biosynthesis in an organism or community that the file does not name
Subsystem of ModelinRefCondition_ahdt (SystemsBioinformatics/cbmpy), a genome-scale metabolic model of an organism or community that the file does not name. It holds 13 reactions.
The model file names no subsystems; reactions are grouped by the subsystem or pathway that their identifiers have in BiGG, VMH, KEGG or MetaCyc, so a group may be only a fragment of its pathway.

reaction | equation | compartment | EC | gene rule | PMID
PHYTES: Geranylgeranyl-diphosphate_geranylgeranyl-diphosphate geranylgeranyltransferase | 2 Geranylgeranyl diphosphate → Diphosphate + Prephytoene diphosphate | cytosol | 2.5.1.32, 2.5.1.99 | - | -
PHYTES2: prephytoene diphosphate_geranylgeranyl-diphosphategeranylgeranyltransferase | Prephytoene diphosphate → Diphosphate + Phytoene | cytosol | - | - | -
PHYTEDH1: Phytoene dehydrogenase | NAD+ + Phytoene → H+ + NADH + Phytofluene | cytosol | - | - | -
PHYTFDH2: Phytofluene dehydrogenase(2) | NADP+ + Phytofluene → H+ + NADPH + zeta-Carotene | cytosol | - | - | -
ZCAROTDH1: zeta-carotene desaturase | H+ + O2 + NADPH + zeta-Carotene → 2 H2O + NADP+ + Neurosporene | cytosol | - | - | -
ZCAROTDH2: zeta-carotene desaturase(2) | H+ + O2 + NADPH + Neurosporene → 2 H2O + NADP+ + Lycopene | cytosol | - | - | -
LYCOPC: Lycopene cyclase | Lycopene → gamma-Carotene | cytosol | 5.5.1.19 | - | -
GCATENEC: gamma carotene bcyclase | gamma-Carotene → beta-Carotene | cytosol | 5.5.1.19 | - | -
BCAROKE: beta-carotene ketolase | O2 + beta-Carotene → H2O + Echinenone | cytosol | 1.13.99, 1.14.99 | - | -
BCAROHX: beta-carotene hydroxylase | H+ + O2 + NADPH + beta-Carotene → H2O + NADP+ + beta-Cryptoxanthin | cytosol | - | - | -
BCAROHX2: beta-carotene hydroxylase | H+ + O2 + NADPH + beta-Cryptoxanthin → H2O + NADP+ + Zeaxanthin | cytosol | - | - | -
PHYTFDH1: Phytofluene dehydrogenase | NAD+ + Phytofluene → H+ + NADH + zeta-Carotene | cytosol | - | - | -
PHYTEDH2: Phytoene dehydrogenase(2) | NADP+ + Phytoene → H+ + NADPH + Phytofluene | cytosol | - | - | -